Cardiolipin Biosynthesis CL(i-13:0/14:0/23:0/25:0) (SMP0231435, PW233178)

Organism: Homo sapiens
Category: Metabolite Pathway / Metabolic

Description
Cardiolipin (CL) is an important component of the inner mitochondrial membrane where it constitutes about 20% of the total lipid composition. It is essential for the optimal function of numerous enzymes that are involved in mitochondrial energy metabolism (Wikipedia). Cardiolipin biosynthesis occurs mainly in the mitochondria, but there also exists an alternative synthesis route for CDP-diacylglycerol that takes place in the endoplasmic reticulum. This second route may supplement this pathway. All membrane-localized enzymes are coloured dark green in the image. First, dihydroxyacetone phosphate (or glycerone phosphate) from glycolysis is used by the cytosolic enzyme glycerol-3-phosphate dehydrogenase [NAD(+)] to synthesize sn-glycerol 3-phosphate. Second, the mitochondrial outer membrane enzyme glycerol-3-phosphate acyltransferase esterifies an acyl-group to the sn-1 position of sn-glycerol 3-phosphate to form 1-acyl-sn-glycerol 3-phosphate (lysophosphatidic acid or LPA). Third, the enzyme 1-acyl-sn-glycerol-3-phosphate acyltransferase converts LPA into phosphatidic acid (PA or 1,2-diacyl-sn-glycerol 3-phosphate) by esterifying an acyl-group to the sn-2 position of the glycerol backbone. PA is then transferred to the inner mitochondrial membrane to continue cardiolipin synthesis. Fourth, magnesium-dependent phosphatidate cytidylyltransferase catalyzes the conversion of PA into CDP-diacylglycerol. Fifth, CDP-diacylglycerol--glycerol-3-phosphate 3-phosphatidyltransferase synthesizes phosphatidylglycerophosphate (PGP). Sixth, phosphatidylglycerophosphatase and protein-tyrosine phosphatase dephosphorylates PGP to form phosphatidylglycerol (PG). Last, cardiolipin synthase catalyzes the synthesis of cardiolipin by transferring a phosphatidyl group from a second CDP-diacylglycerol to PG. It requires a divalent metal cation cofactor.

Proteins
Glycerol-3-phosphate dehydrogenase [NAD(+)], cytoplasmic (GPD1, P21695); 1-Acyl-sn-glycerol-3-phosphate acyltransferase epsilon (AGPAT5, Q9NUQ2); Phosphatidate cytidylyltransferase 2 (CDS2, O95674); CDP-diacylglycerol--glycerol-3-phosphate 3-phosphatidyltransferase, mitochondrial (PGS1, Q32NB8); Phosphatidylglycerophosphatase and protein-tyrosine phosphatase 1 (PTPMT1, Q8WUK0); Cardiolipin synthase (CRLS1, Q9UJA2); Glycerol-3-phosphate acyltransferase

Genes in the diagram
GPAM

Metabolites
Coenzyme A; Cytidine monophosphate; Cytidine triphosphate; Dihydroxyacetone phosphate; Glycerol 3-phosphate; Hydrogen Ion; Isotridecanoyl-CoA; LysoPA(i-13:0/0:0); NAD; NADH; PG(16:0/16:0); Phosphate; Pyrophosphate; Tetradecanoyl-CoA ; Water

Reactions among these elements
1. Dihydroxyacetone phosphate + NADH => Glycerol 3-phosphate + NAD; catalyst: Glycerol-3-phosphate dehydrogenase [NAD(+)], cytoplasmic (GPD1)
2. Isotridecanoyl-CoA + Glycerol 3-phosphate => Coenzyme A + LysoPA(i-13:0/0:0); catalyst: Glycerol-3-phosphate acyltransferase (GPAM)

References
PMID 16678169, PMID 21173190, PMID 22409430, PMID 16460752, PMID 24549054, PMID 7772607, PMID 14702039, PMID 17974005